Citric Acid Cycle in an organism or community that the file does not name
Subsystem of iEC042_1314 (pascalaldo/bigg_models_data), a genome-scale metabolic model of an organism or community that the file does not name. It holds 14 reactions and 21 genes.

1. fumarate reductase, EC 1.3.99.1
   Fumarate + 2-Demethylmenaquinol 8 -> Succinate + 2-Demethylmenaquinone 8  (cytosol)
   Genes: EC042_4627 and EC042_4628 and EC042_4629 and EC042_4630

2. succinyl-CoA synthetase (ADP-forming), EC 6.2.1.5
   Succinate + CoA + ATP <-> Phosphate + ADP + Succinyl-CoA  (cytosol)
   Genes: EC042_0745 and EC042_0746

3. fumarase, EC 4.2.1.2
   Fumarate + H2O <-> L-Malate  (cytosol)
   Genes: EC042_1780 or EC042_1779

4. malate dehydrogenase, EC 1.1.1.299, 1.1.1.37
   NAD+ + L-Malate <-> Oxaloacetate + NADH + H+  (cytosol)
   Genes: EC042_3521

5. citrate synthase, EC 2.3.3.1, 2.3.3.16, 2.3.3.3
   Acetyl-CoA + H2O + Oxaloacetate -> Citrate + CoA + H+  (cytosol)
   Genes: EC042_0737

6. aconitase (half-reaction A, Citrate hydro-lyase), EC 4.2.1.3
   Citrate <-> cis-Aconitate + H2O  (cytosol)
   Genes: EC042_0117 or EC042_1401

7. aconitase (half-reaction B, Isocitrate hydro-lyase), EC 4.2.1.3
   cis-Aconitate + H2O <-> Isocitrate  (cytosol)
   Genes: EC042_0117 or EC042_1401

8. isocitrate dehydrogenase (NADP), EC 1.1.1.42
   Isocitrate + NADP+ <-> 2-Oxoglutarate + CO2 + NADPH  (cytosol)
   Genes: EC042_1207

9. 2-Oxogluterate dehydrogenase, EC 1.2.1.52, 1.2.4.2, 1.8.1.4
   NAD+ + CoA + 2-Oxoglutarate -> CO2 + NADH + Succinyl-CoA  (cytosol)
   Genes: EC042_0115 and EC042_0743 and EC042_0744

10. Citrate lyase, EC 4.1.3.6
   Citrate -> Acetate + Oxaloacetate  (cytosol)
   Genes: (EC042_0652 and EC042_0653 and EC042_0653A) and EC042_0651

11. malate oxidase, EC 1.1.5.4
   O2 + L-Malate <-> Oxaloacetate + Hydrogen peroxide  (cytosol)

12. Malate dehydrogenase (ubiquinone 8 as acceptor)
   L-Malate + Ubiquinone-8 -> Oxaloacetate + Ubiquinol-8  (cytosol)
   Genes: EC042_2451

13. Malate dehydrogenase (menaquinone 8 as acceptor)
   Menaquinone 8 + L-Malate -> Menaquinol 8 + Oxaloacetate  (cytosol)
   Genes: EC042_2451

14. fumarate reductase
   Menaquinol 8 + Fumarate -> Succinate + Menaquinone 8  (cytosol)
   Genes: EC042_4627 and EC042_4628 and EC042_4629 and EC042_4630

Genes: EC042_0117, EC042_1401, EC042_0115, EC042_0743, EC042_0744, EC042_0652, EC042_0653, EC042_0653A, EC042_0651, EC042_0737, EC042_4627, EC042_4628, EC042_4629, EC042_4630, EC042_1780, EC042_1779, EC042_1207, EC042_3521, EC042_2451, EC042_0745, EC042_0746